AGORA2 Clostridium clostridioforme 90A1: Glycine, serine, alanine, and threonine metabolism
Organism: Clostridium clostridioforme 90A1
18 reactions and 54 genes.

reaction | equation | compartment | EC | gene rule | PMID
O3-Acetyl-L-serine acetate-lyase (adding 3,4-dihydroxypyridin-1-yl) | 3,4-Dihydroxypyridine + O-Acetyl-L-serine ⇌ 3-(3,4-Dihydroxypyridin-1-yl)-L-alanine + Acetate + 2 proton | cytosol | - | WP_002584024.1 or HMPREF1087_RS07670 | -
aspartate kinase, irreversible | L-aspartate + ATP → 4-Phospho-L-aspartate + ADP | cytosol | - | 999403.4.1135.peg or 999403.4.2885.peg | -
aspartate-semialdehyde dehydrogenase | L-Aspartate 4-semialdehyde + Nicotinamide adenine dinucleotide phosphate + hydrogenphosphate ⇌ 4-Phospho-L-aspartate + proton + Nicotinamide adenine dinucleotide phosphate - reduced | cytosol | 1.2.1.11 | 999403.4.513_2.peg | -
choline dehydrogenase | Choline + Nicotinamide adenine dinucleotide → betaine aldehyde + proton + Nicotinamide adenine dinucleotide - reduced | cytosol | 1.1.1.-, 1.1.1.1 | HMPREF1087_RS26450 or HMPREF1087_RS16275 or HMPREF1087_RS20660 or WP_002585977.1 or HMPREF1087_RS02650 or HMPREF1087_RS26905 or WP_002583250.1 or HMPREF1087_RS26910 or HMPREF1087_RS20655 | -
Creatine amidinohydrolase | creatine + Water ⇌ Sarcosine + Urea | cytosol | - | HMPREF1087_RS13865 | -
Glycine Hydroxymethyltransferase, Reversible | L-serine + 5,6,7,8-Tetrahydrofolate ⇌ Glycine + Water + 5,10-Methylenetetrahydrofolate | cytosol | 2.1.2.1 | 999403.4.2685.peg or 999403.4.4061.peg or 999403.4.5405.peg or 999403.4.5914.peg | -
glycine-cleavage complex | Glycine + proton + Lipoylprotein → S-Aminomethyldihydrolipoylprotein + Carbon dioxide | cytosol | 1.4.4.2 | (HMPREF1087_RS10805 or HMPREF1087_RS21170) or (HMPREF1087_RS10810 or HMPREF1087_RS21165) | -
glycine cleavage complex | S-Aminomethyldihydrolipoylprotein + 5,6,7,8-Tetrahydrofolate → Dihydrolipolprotein + 5,10-Methylenetetrahydrofolate + Ammonium | cytosol | 2.1.2.10 | ((HMPREF1087_RS10820 or HMPREF1087_RS21155) and (HMPREF1087_RS10815 or HMPREF1087_RS21160)) or (HMPREF1087_RS08470 or WP_002584179.1) | -
glycine-cleavage complex | Dihydrolipolprotein + Nicotinamide adenine dinucleotide → proton + Lipoylprotein + Nicotinamide adenine dinucleotide - reduced | cytosol | 1.8.1.4 | (HMPREF1087_RS21180 or HMPREF1087_RS10800 or HMPREF1087_RS18500) or (unknown gene and (HMPREF1087_RS10815 or HMPREF1087_RS21160)) or ((HMPREF1087_RS10810 or HMPREF1087_RS21165) and (HMPREF1087_RS21170 or HMPREF1087_RS10805) and (HMPREF1087_RS21160 or HMPREF1087_RS10815)) | -
Threonine Aldolase | L-threonine ⇌ Acetaldehyde + Glycine | cytosol | 4.1.2.5 | 999403.4.278.peg or 999403.4.3173.peg or 999403.4.3424.peg | -
glycerate dehydrogenase | proton + 3-hydroxypyruvate + Nicotinamide adenine dinucleotide - reduced ⇌ D-glycerate + Nicotinamide adenine dinucleotide | cytosol | 1.1.1.29 | HMPREF1087_RS13430 or HMPREF1087_RS13430 or (WP_002583900.1 or WP_002584597.1 or WP_002586104.1 or WP_002588547.1) or HMPREF1087_RS13430 | -
Glycerate dehydrogenase (NADP) | proton + 3-hydroxypyruvate + Nicotinamide adenine dinucleotide phosphate - reduced ⇌ D-glycerate + Nicotinamide adenine dinucleotide phosphate | cytosol | 1.1.1.79, 1.1.1.81 | HMPREF1087_RS13430 or HMPREF1087_RS13430 | -
homoserine dehydrogenase (NADH) | L-homoserine + Nicotinamide adenine dinucleotide ⇌ L-Aspartate 4-semialdehyde + proton + Nicotinamide adenine dinucleotide - reduced | cytosol | 1.1.1.3 | 999403.4.3565.peg or 999403.4.3701.peg | -
homoserine dehydrogenase (NADPH) | L-homoserine + Nicotinamide adenine dinucleotide phosphate ⇌ L-Aspartate 4-semialdehyde + proton + Nicotinamide adenine dinucleotide phosphate - reduced | cytosol | 1.1.1.3 | 999403.4.3565.peg or 999403.4.3701.peg | -
3-Phospho-D-glycerateNAD+ 2-oxidoreductase | 3-Phospho-D-glycerate + Nicotinamide adenine dinucleotide ⇌ 3-phosphonatooxypyruvate(3-) + proton + Nicotinamide adenine dinucleotide - reduced | cytosol | 1.1.1.95 | 999403.4.1497.peg or 999403.4.1543.peg or 999403.4.2644.peg or 999403.4.2791.peg or 999403.4.5137.peg or 999403.4.5573.peg | -
Phosphoserine Transaminase | 3-phosphonatooxypyruvate(3-) + L-glutamate → 2-Oxoglutarate + O-Phospho-L-serine | cytosol | 2.6.1.52 | 999403.4.2792_2.peg or 999403.4.6055_2.peg | -
Threonine Synthase | Water + O-phosphonato-L-homoserine(2-) → hydrogenphosphate + L-threonine | cytosol | 4.2.3.1 | 999403.4.3898.peg | -
L-Threonine Deaminase | L-threonine → 2-Oxobutanoate + Ammonium | cytosol | 4.3.1.19 | 999403.4.1847_1.peg or 999403.4.2007_1.peg or 999403.4.603_1.peg | -

Genes: WP_002584024.1, HMPREF1087_RS07670, 999403.4.513_2.peg, 999403.4.1135.peg, 999403.4.2885.peg, HMPREF1087_RS26450, HMPREF1087_RS16275, HMPREF1087_RS20660, WP_002585977.1, HMPREF1087_RS02650, HMPREF1087_RS26905, WP_002583250.1, HMPREF1087_RS26910, HMPREF1087_RS20655, HMPREF1087_RS13865, HMPREF1087_RS10805, HMPREF1087_RS21170, HMPREF1087_RS10810, HMPREF1087_RS21165, HMPREF1087_RS10820, HMPREF1087_RS21155, HMPREF1087_RS10815, HMPREF1087_RS21160, HMPREF1087_RS08470, WP_002584179.1, HMPREF1087_RS21180, HMPREF1087_RS10800, HMPREF1087_RS18500, 999403.4.2685.peg, 999403.4.4061.peg, 999403.4.5405.peg, 999403.4.5914.peg, HMPREF1087_RS13430, WP_002583900.1, WP_002584597.1, WP_002586104.1, WP_002588547.1, 999403.4.3565.peg, 999403.4.3701.peg, 999403.4.1497.peg, 999403.4.1543.peg, 999403.4.2644.peg, 999403.4.2791.peg, 999403.4.5137.peg, 999403.4.5573.peg, 999403.4.2792_2.peg, 999403.4.6055_2.peg, 999403.4.278.peg, 999403.4.3173.peg, 999403.4.3424.peg, 999403.4.1847_1.peg, 999403.4.2007_1.peg, 999403.4.603_1.peg, 999403.4.3898.peg